AGORA2 Lactobacillus ruminis SPM0211: Lysine metabolism
Organism: Lactobacillus ruminis SPM0211
10 reactions and 14 genes.
Reactions are grouped by the subsystem they have in other AGORA2 strains.

- N2-Acetyl-L-aminoadipyl-delta-phosphate + NADPH -> N2-Acetyl-L-aminoadipate semialdehyde + NADP+ + phosphate in the cytoplasm. Lysine biosynthesis AAA pathway 2/AcetylCoA to Lysine, encoded by LRU_RS00560 or WP_003693695.1.
- H2O + Lysopine + NADP+ <-> H+ + L-lysine + NADPH + Pyruvate in the cytoplasm. N2-(D-1-carboxylethyl)-L-lysine:NADP+ oxidoreductase (L-lysine-forming), encoded by WP_003696840.1 or LRU_RS10420.
- H+ + L-lysine -> 1,5-Diaminopentane + CO2 in the cytoplasm. lysine decarboxylase (EC 4.1.1.18), encoded by WP_003696411.1.
- L-Aspartate 4-semialdehyde + Pyruvate <-> 4-hydroxy-tetrahydrodipicolinate + H2O + H+ in the cytoplasm. 4-hydroxy-tetrahydrodipicolinate synthase, encoded by 1040964.3.513.peg or 1040964.3.895.peg.
- 4-hydroxy-tetrahydrodipicolinate + H+ + NADH <-> H2O + NAD+ + 2,3,4,5-Tetrahydrodipicolinate in the cytoplasm. 4-hydroxy-tetrahydrodipicolinate reductase, encoded by 1040964.3.226.peg.
- L-glutamate + H2O + H+ + 2,3,4,5-Tetrahydrodipicolinate -> LL-2,6-Diaminoheptanedioate + 2-Oxoglutarate in the cytoplasm. L,L-diaminopimelate aminotransferase (irreversible), encoded by 1040964.3.1207.peg.
- LL-2,6-Diaminoheptanedioate <-> meso-2,6-Diaminoheptanedioate in the cytoplasm. diaminopimelate epimerase (EC 5.1.1.7), encoded by WP_003694360.1 or LRU_RS02700.
- meso-2,6-Diaminoheptanedioate + H+ -> CO2 + L-lysine in the cytoplasm. diaminopimelate decarboxylase (EC 4.1.1.20), encoded by 1040964.3.1248_21.peg.
- 2-Oxoglutarate + N6-Acetyl-LL-2,6-diaminoheptanedioate <-> N Acetyl L 2 amino 6 oxopimelate + L-glutamate in the cytoplasm. Acetyl-L,L-diaminopimelate aminotransferase (EC 2.6.1.-), encoded by 1040964.3.1208.peg.
- H2O + N6-Acetyl-LL-2,6-diaminoheptanedioate -> LL-2,6-Diaminoheptanedioate + Acetate in the cytoplasm. N-acetyl-L,L-diaminopimelate deacetylase irreversible, encoded by 1040964.3.550_17.peg.

Genes: 1040964.3.1207.peg, 1040964.3.226.peg, 1040964.3.513.peg, 1040964.3.895.peg, LRU_RS00560, WP_003693695.1, 1040964.3.1208.peg, WP_003696840.1, LRU_RS10420, 1040964.3.550_17.peg, 1040964.3.1248_21.peg, WP_003694360.1, LRU_RS02700, WP_003696411.1